Galactose metabolism in an organism or community that the file does not name
Subsystem of allOutput (diCenzo-GC/S_meliloti_pSymA_swapping), a genome-scale metabolic model of an organism or community that the file does not name. It holds 15 reactions and 22 genes.
The model file names no subsystems; reactions are grouped by the subsystem or pathway that their identifiers have in BiGG, VMH, KEGG or MetaCyc, so a group may be only a fragment of its pathway.

1. Galactitol-1-phosphate:NAD oxidoreductase, EC 1.1.1.-, 1.1.1.251
   NAD + Galactitol 1-phosphate <=> H+ + NADH + D-Tagatose 6-phosphate  (cytosol)
   Genes: smb20853

2. ATP:D-tagatose-6-phosphate 1-phosphotransferase, EC 2.7.1.11, 2.7.1.144, 2.7.1.56
   ATP + D-Tagatose 6-phosphate => ADP + D-Tagatose 1,6-biphosphate  (cytosol)
   Genes: smb21374

3. D-Tagatose 1,6-bisphosphate triosephosphate lyase, EC 4.1.2.40
   D-Tagatose 1,6-biphosphate <=> Glycerone-phosphate + Glyceraldehyde3-phosphate  (cytosol)
   Genes: smb21373

4. 2-Dehydro-3-deoxy-D-galactonate-6-phosphate, EC 4.1.2.21, 4.1.2.55
   2-Dehydro-3-deoxy-D-galactonate 6-phosphate <=> Glyceraldehyde3-phosphate + Pyruvate  (cytosol)
   Genes: smc00882

5. UDPglucose 4-epimerase, EC 5.1.3.2
   UDP-glucose <=> UDP-galactose  (cytosol)
   Genes: smb20942 or smc02252 or sma0715 or smc01324 or smc04145 or smc00430 or smb20459 or smb21060 or smb21228 or smc03963

6. rxn03838, EC 3.2.1.22
   H2O + Manninotriose => Galactose + Melibiose  (cytosol)
   Genes: smb21648 or smb21643

7. D-Galactose:NADP+ 1-oxidoreductase, EC 1.1.1.120, 1.1.1.359, 1.1.1.360
   NADP + Galactose <=> H+ + NADPH + D-Galactono-1,4-lactone  (cytosol)
   Genes: smc00588 or smc00880

8. D-Galactono-1,4-lactone lactonate, EC 3.1.1.25
   H2O + D-Galactono-1,4-lactone <=> H+ + D-Galactonate  (cytosol)
   Genes: smc00883

9. D-Galactonate hydro-lyase, EC 4.2.1.6
   D-Galactonate => H2O + 2-Dehydro-3-deoxy-D-galactonate  (cytosol)
   Genes: smc00884

10. ATP:2-dehydro-3-deoxy-galactonokinase, EC 2.7.1.178, 2.7.1.58
   ATP + 2-Dehydro-3-deoxy-D-galactonate <=> ADP + 2-Dehydro-3-deoxy-D-galactonate 6-phosphate  (cytosol)
   Genes: smc00881

11. Melibiose galactohydrolase, EC 3.2.1.22
   H2O + Melibiose <=> D-Glucose + Galactose  (cytosol)
   Genes: smb21648

12. Raffinose galactohydrolase, EC 3.2.1.22
   H2O + Melitose <=> Galactose + Sucrose  (cytosol)
   Genes: smb21648

13. Stachyose galactohydrolase, EC 3.2.1.22
   H2O + Stachyose <=> Galactose + Melitose  (cytosol)
   Genes: smb21648

14. Glucosamine-6-phosphate isomerse, EC 5.3.1.-
   H2O + D-Galactosamine 6-phosphate => NH3 + D-Tagatose 6-phosphate  (cytosol)
   Genes: smb21218

15. ATP:D-tagatose 6-phosphotransferase, EC 2.7.1.101
   ATP + D-Tagatose => ADP + D-Tagatose 6-phosphate  (cytosol)
   Genes: smb21374